BH (cumbof/muODE): reductive acetyl coenzyme A pathway I (homoacetogenic bacteria)
Organism: an organism or community that the file does not name
9 reactions and 11 genes.

- NADP + Formate → CO2 + NADPH in the cytosol. Formate:NADP+ oxidoreductase (EC 1.17.1.10), encoded by CP136423_1_1756.
- NADP + 5-10-Methylenetetrahydrofolate ⇌ NADPH + 5-10-Methenyltetrahydrofolate in the cytosol. 5,10-methylenetetrahydrofolate:NADP+ oxidoreductase (EC 1.5.1.5), encoded by CP136423_1_1516.
- H2O + 5-10-Methenyltetrahydrofolate ⇌ H+ + 10-Formyltetrahydrofolate in the cytosol. 5,10-Methenyltetrahydrofolate 5-hydrolase(decyclizing) (EC 3.5.4.9), encoded by CP136423_1_1516.
- 2 H+ + Acetyl-CoA + Corrinoid ⇌ CoA + Methylcorrinoid + CO in the cytosol. acetyl-CoA:corrinoid protein O-acetyltransferase (EC 2.3.1.169), encoded by CP136423_1_1507 or CP136423_1_1508 or CP136423_1_3107.
- H2O + 2 Oxidizedferredoxin + CO ⇌ 3 H+ + CO2 + 2 Reducedferredoxin in the cytosol. carbon-monoxide,water:ferredoxin oxidoreductase (EC 1.2.7.4), encoded by CP136423_1_1051 or CP136423_1_1505 or CP136423_1_3108.
- 2 H+ + 5-10-Methylenetetrahydrofolate + 2 Reducedferredoxin → 5-Methyltetrahydrofolate + 2 Oxidizedferredoxin in the cytosol. 5-methyltetrahydrofolate:ferredoxin oxidoreductase (EC 1.5.7.1), encoded by CP136423_1_386.
- H+ + 5-Methyltetrahydrofolate + Corrinoid ⇌ Tetrahydrofolate + Methylcorrinoid in the cytosol. 5-Methyltetrahydrofolate:Corrinoid Co-methyltransferase (EC 2.1.1.258), no gene assigned.
- ATP + Formate + Tetrahydrofolate → Phosphate + ADP + 10-Formyltetrahydrofolate in the cytosol. Formate:tetrahydrofolate ligase (ADP-forming) (EC 6.3.4.3), encoded by CP136423_1_1514 or CP136423_1_2941.
- H+ + Acetyl-CoA + H4MPT → CoA + CO + 5-Methyl-H4MPT in the cytosol. carbon monoxide dehydrogenase/acetyl-CoA synthase (CODH/ACS) (EC 2.3.1.169), encoded by CP136423_1_1051 or CP136423_1_1505 or CP136423_1_1507 or CP136423_1_1508 or CP136423_1_3107 or CP136423_1_3108. Closed in the default model.